KBase model GCF_000626635.1: D-Glutamine and D-glutamate metabolism
Organism: Draconibacterium orientale
3 reactions and 3 genes.
The model file names no subsystems; reactions are grouped by the subsystem or pathway that their identifiers have in BiGG, VMH, KEGG or MetaCyc, so a group may be only a fragment of its pathway.

reaction | equation | compartment | EC | gene rule | PMID
rxn02286_c0: UDP-N-acetylmuramate:L-alanine ligase (ADP-forming) | ATP + L-Alanine + UDP-MurNAc => ADP + Phosphate + H+ + UDP-N-acetylmuramoyl-L-alanine | cytosol | 6.3.2.8 | FH5T_RS11310 | -
rxn02008_c0: UDP-N-acetylmuramoyl-L-alanine:D-glutamate ligase(ADP-forming) | ATP + D-Glutamate + UDP-N-acetylmuramoyl-L-alanine => ADP + Phosphate + H+ + UDP-N-acetylmuramoyl-L-alanyl-D-glutamate | cytosol | 6.3.2.9 | FH5T_RS11295 | -
rxn00193_c0: glutamate racemase | L-Glutamate <=> D-Glutamate | cytosol | 5.1.1.3 | FH5T_RS20690 | -

Genes: FH5T_RS11310, FH5T_RS11295, FH5T_RS20690